One subsystem of Escherichia coli str. K-12 substr. MG1655 (brsynth/rpExtractSink), a genome-scale metabolic model of Escherichia coli K-12: 12 reactions and 16 genes.
The model file names no subsystems; reactions are grouped by the subsystem or pathway that their identifiers have in BiGG, VMH, KEGG or MetaCyc, so a group may be only a fragment of its pathway.

reaction | equation | compartment | EC | gene rule | PMID
R27A5E88F | D-glutamate <-> L-glutamate | cytoplasm | 5.1.1.3 | MURI_ECOLI | -
R2A514FF5 | NH4(+) + ATP + L-glutamate -> H(+) + L-glutamine + ADP + phosphate | cytoplasm | 6.3.1.2 | GLN1B_ECOLI or PUUA_ECOLI | -
R1D91677F | H2O + L-glutamine -> NH4(+) + L-glutamate | cytoplasm | 1.4.1.13, 1.4.7.1, 3.5.1.2, 3.5.1.38, 4.3.3.6, 6.3.4.2, 6.3.5.2, 6.3.5.4, 6.3.5.5 | GLSA1_ECOLI or GLSA2_ECOLI or PABB_ECOLI | -
R18775C3C | NH4(+) + ATP + L-aspartate -> H(+) + diphosphate + AMP + L-asparagine | cytoplasm | 6.3.1.1, 6.3.5.4 | ASNA_ECOLI | -
R3DEA5779 | L-asparagine + H2O -> NH4(+) + L-aspartate | cytoplasm | 3.5.1.1, 3.5.1.38, 3.5.5.4 | ASPG1_ECOLI or IAAA_ECOLI | -
RA9996BE5 | H(+) + NH4(+) + 2-oxoglutarate + NADPH <-> H2O + NADP(+) + L-glutamate | cytoplasm | 1.4.1.13, 1.4.1.3, 1.4.1.4 | DHE4_ECOLI | -
R57BBA729 | 2-oxoglutarate + L-aspartate <-> oxaloacetate + L-glutamate | cytoplasm | 2.6.1.1 | AAT_ECOLI | -
R8C012C2B | H2O + ATP + L-glutamine + L-aspartate -> H(+) + diphosphate + AMP + L-asparagine + L-glutamate | cytoplasm | 6.3.5.4 | ASNB_ECOLI | -
R90B66DB3 | L-aspartate -> NH4(+) + fumarate | cytoplasm | 4.3.1.1 | ASPA_ECOLI | -
R83ED5B3 | H(+) + 2-oxoglutarate + L-glutamine + NADPH -> NADP(+) + 2 L-glutamate | cytoplasm | 1.4.1.13 | GLTB_ECOLI and GLTD_ECOLI | -
R288ABFC2 | H2O + L-glutamine -> NH4(+) + L-glutamate | periplasmic space | 1.4.1.13, 1.4.7.1, 3.5.1.2, 3.5.1.38, 4.3.3.6, 6.3.4.2, 6.3.5.2, 6.3.5.4, 6.3.5.5 | ASPG2_ECOLI | -
R396FA75E | L-asparagine + H2O -> NH4(+) + L-aspartate | periplasmic space | 3.5.1.1, 3.5.1.38, 3.5.5.4 | ASPG2_ECOLI | -

Subsystem: seed:Glutamine, Glutamate, Aspartate and Asparagine Biosynthesis